model_Bpertussis_diamond_auto (BioSystemsUM/merlinv4_paper): Xylene degradation
Organism: an organism or community that the file does not name
4 reactions and 3 genes.

reaction | equation | compartment | EC | gene rule | PMID
3-Methylbenzaldehyde + NADP+ + H2O <=> m-Methylbenzoate + NADPH + H+ | H2O + 3-Methylbenzaldehyde + NADP+ ⇌ m-Methylbenzoate + H+ + NADPH | inside | 1.2.1.28, 1.2.1.7 | BP2303 | -
cis-2,3-Dihydroxy-2,3-dihydro-p-cumate + NAD+ <=> 2,3-Dihydroxy-p-cumate + NADH + H+ | NAD+ + cis-2,3-Dihydroxy-2,3-dihydro-p-cumate ⇌ H+ + NADH + 2,3-Dihydroxy-p-cumate | inside | 1.3.1.58 | BP0772 or BP1150 | -
2-Methylbenzaldehyde + NADP+ + H2O <=> o-Toluate + NADPH + H+ | H2O + NADP+ + 2-Methylbenzaldehyde ⇌ H+ + o-Toluate + NADPH | inside | 1.2.1.28, 1.2.1.7 | BP2303 | -
p-Tolualdehyde + NADP+ + H2O <=> Toluate + NADPH + H+ | H2O + NADP+ + p-Tolualdehyde ⇌ H+ + Toluate + NADPH | inside | 1.2.1.28, 1.2.1.7 | BP2303 | -

Genes: BP2303, BP0772, BP1150